Methane metabolism in Desulfitobacterium dichloroeliminans (strain LMG P-21439 / DCA1)
Subsystem of Path2Models BMID000000142243, a genome-scale metabolic model of Desulfitobacterium dichloroeliminans (strain LMG P-21439 / DCA1). It holds 27 reactions and 40 genes.
The model assigns no subsystems; reactions are grouped by the KEGG pathway of their KEGG reaction, so a group may be only a fragment of its pathway. Arrows are two-way because the pipeline did not curate directions.

reaction | equation | compartment | EC | gene rule | PMID
D-fructose-1,6-bisphosphate D-glyceraldehyde-3-phosphate-lyase (glycerone-phosphate-forming) | D-fructofuranose 1,6-bisphosphate(4-) <-> D-glyceraldehyde 3-phosphate + glycerone phosphate | intracellular | 4.1.2.13 | Desdi_3051 or Desdi_3462 | -
ATP:D-fructose-6-phosphate 1-phosphotransferase | H(+) + D-fructofuranose 1,6-bisphosphate(4-) + ADP <-> ATP + beta-D-fructofuranose 6-phosphate(2-) | intracellular | 2.7.1.11 | Desdi_1637 or Desdi_2071 or Desdi_3460 | -
D-Fructose-1,6-bisphosphate 1-phosphohydrolase | H2O + D-fructofuranose 1,6-bisphosphate(4-) <-> beta-D-fructofuranose 6-phosphate(2-) + phosphate | intracellular | 3.1.3.11 | Desdi_3460 or Desdi_1637 or Desdi_2071 | -
3-Phosphoserine:2-oxoglutarate aminotransferase | 2-oxoglutarate + O-phospho-L-serine <-> 3-phospho-hydroxypyruvate + L-glutamate | intracellular | 2.6.1.52 | Desdi_3317 | -
3-Phospho-D-glycerate:NAD+ 2-oxidoreductase | H(+) + NADH(2-) + 3-phospho-hydroxypyruvate <-> 3-phospho-D-glycerate + NAD(+) | intracellular | 1.1.1.95 | Desdi_3316 | -
2-Phospho-D-glycerate 2,3-phosphomutase | 3-phospho-D-glycerate <-> 2-phospho-D-glycerate | intracellular | 5.4.2.1, 5.4.2.4 | Desdi_2064 or Desdi_3368 | -
2-phospho-D-glycerate hydro-lyase (phosphoenolpyruvate-forming) | H2O + phosphoenolpyruvate <-> 2-phospho-D-glycerate | intracellular | 4.2.1.11 | Desdi_3367 | -
(S)-malate:NAD+ oxidoreductase | H(+) + NADH(2-) + oxaloacetate <-> NAD(+) + (S)-malate | intracellular | 1.1.1.299, 1.1.1.37, 1.1.1.38 | Desdi_0506 | -
Formate:NAD+ oxidoreductase | formate + NAD(+) <-> NADH(2-) + CO(2) | intracellular | 1.2.1.2 | Desdi_2983 or Desdi_2984 or Desdi_2985 | -
pyruvate:ferredoxin 2-oxidoreductase (CoA-acetylating) | H(+) + CO(2) + reduced ferredoxin + acetyl-CoA(4-) <-> CoA + oxidized ferredoxin + pyruvate | intracellular | 1.2.7.-, 1.2.7.1 | Desdi_1802 or Desdi_1803 or Desdi_1804 or Desdi_1805 or Desdi_0024 or Desdi_3423 or Desdi_2817 | -
carbon-monoxide,water:ferredoxin oxidoreductase | CO(2) + reduced ferredoxin <-> oxidized ferredoxin + H2O + carbon monoxide(1+) | intracellular | 1.2.7.4 | Desdi_0654 or Desdi_0655 or Desdi_0934 or Desdi_1922 or Desdi_3272 | -
carbon monoxide dehydrogenase/acetyl-CoA synthase (CODH/ACS) | H(+) + acetyl-CoA(4-) + 5,6,7,8-tetrahydromethanopterin(3-) <-> CoA + 5-methyl-5,6,7,8-tetrahydromethanopterin + carbon monoxide(1+) | intracellular | 1.2.7.4, 1.2.99.2, 2.1.1.245, 2.3.1.-, 2.3.1.169 | Desdi_1917 or Desdi_1920 or Desdi_0654 or Desdi_0655 or Desdi_0934 or Desdi_1922 or Desdi_3272 or Desdi_1921 | -
ATP:pyruvate,water phosphotransferase | H2O + pyruvate + ATP <-> 2 H(+) + AMP + phosphoenolpyruvate + phosphate | intracellular | 2.7.9.2 | Desdi_0891 or Desdi_1884 | -
phosphate:oxaloacetate carboxy-lyase (adding phosphate;phosphoenolpyruvate-forming) | H(+) + oxaloacetate + phosphate <-> CO(2) + H2O + phosphoenolpyruvate | intracellular | 4.1.1.31 | Desdi_0913 | -
Formylmethanofuran:(acceptor) oxidoreductase | 4 H(+) + methanofuranate(4-) + CO(2) + AH2 <-> N-formylmethanofuran(5-) + H2O + an oxidized electron acceptor | intracellular | 1.2.99.5 | Desdi_2068 | -
R08060 | N-formylmethanofuran(5-) + H2O <-> methanofuranate(4-) + formate | intracellular | 1.2.99.5 | Desdi_2068 | -
formate:NADP+ oxidoreductase | formate + NADP(+) <-> CO(2) + NADPH | intracellular | 1.2.1.2, 1.2.1.43 | Desdi_2983 or Desdi_2984 or Desdi_2985 | -
S-(hydroxymethyl)glutathione dehydrogenase | H(+) + NADH(2-) + S-formylglutathionate(1-) <-> S-(hydroxymethyl)glutathione(1-) + NAD(+) | intracellular | 1.-.-.-, 1.1.1.284 | Desdi_2924 | -
methanol:NAD+ oxidoreductase | H(+) + NADH(2-) + formaldehyde <-> methanol + NAD(+) | intracellular | 1.1.1.244 | Desdi_0992 | -
Methanol:oxygen oxidereductase | hydrogen peroxide + formaldehyde <-> methanol + dioxygen | intracellular | 1.1.3.13 | Desdi_0992 | -
methanol:ferricytochrome-c oxidoreductase | 2 H(+) + 2 ferrocytochrome c + formaldehyde <-> methanol + 2 ferricytochrome c | intracellular | 1.1.2.7 | Desdi_0992 | -
acetyl-CoA:phosphate acetyltransferase | CoA + acetyl phosphate(2-) <-> acetyl-CoA(4-) + phosphate | intracellular | 2.3.1.8 | Desdi_2779 | -
Acetate:CoA ligase (AMP-forming) | diphosphate(3-) + AMP + acetyl-CoA(4-) <-> CoA + acetate + ATP | intracellular | 6.2.1.1 | Desdi_0481 | -
ATP:acetate phosphotransferase | acetyl phosphate(2-) + ADP <-> acetate + ATP | intracellular | 2.7.2.1, 2.7.2.15 | Desdi_2713 | -
5,10-Methylenetetrahydrofolate:glycine hydroxymethyltransferase | (6R)-5,10-methylenetetrahydrofolate + H2O + glycine <-> L-serine + (6S)-5,6,7,8-tetrahydrofolate | intracellular | 2.1.2.1 | Desdi_3450 or Desdi_2783 | -
5,10-methylenetetrahydromethanopterin:glycine hydroxymethyltransferase | H2O + glycine + 5,10-methylenetetrahydromethanopterin(3-) <-> L-serine + 5,6,7,8-tetrahydromethanopterin(3-) | intracellular | 2.1.2.-, 2.1.2.1 | Desdi_3450 | -
L-Serine:glyoxylate aminotransferase | L-serine + glyoxylate <-> glycine + 3-hydroxypyruvate | intracellular | 2.6.1.45 | Desdi_3450 | -